Pathway: Nucleotide metabolism - Thauera sp. JM12B12
KEGG pathway thaj01232
Organism: Thauera sp. JM12B12 (Prokaryotes > Bacteria > Betaproteobacteria > Thauera)
Projected from a reference pathway through KEGG orthologs, so not all of it need apply to this organism.
Only part of this genome's gene assignments is listed here.
Class: Pathway map

Adenine ribonucleotide biosynthesis, IMP => ADP,ATP (module M00049, complete in this genome)
1) IMP => N6-(1,2-Dicarboxyethyl)-AMP. Reaction R01135.
2) N6-(1,2-Dicarboxyethyl)-AMP => AMP. N6-(1,2-Dicarboxyethyl)-AMP <=> Fumarate + AMP (R01083, EC 4.3.2.2). Catalysed by adenylosuccinate lyase: purB (AAG895_15410).
3) AMP <=> ADP. Reaction R00127 or R00333.
4) ADP <=> ATP. ATP + NDP <=> ADP + Nucleoside triphosphate (R00331, EC 2.7.4.6). Catalysed by nucleoside-diphosphate kinase: ndk (AAG895_15320).

Deoxyribonucleotide biosynthesis, ADP/GDP/CDP/UDP => dATP/dGTP/dCTP/dUTP (module M00053, partly present)
1) ADP => dADP. Reaction R02017.
2) dADP <=> dATP. ATP + dADP <=> ADP + dATP (R01137, EC 2.7.4.6). Catalysed by nucleoside-diphosphate kinase: ndk.
3) New starting compound: GDP => dGDP. Reaction R02019.
4) dGDP <=> dGTP. ATP + dGDP <=> ADP + dGTP (R01857, EC 2.7.4.6). Catalysed by nucleoside-diphosphate kinase: ndk.
5) New starting compound: CDP => dCDP. Reaction R02024.
6) dCDP <=> dCTP. ATP + dCDP <=> ADP + dCTP (R02326, EC 2.7.4.6). Catalysed by nucleoside-diphosphate kinase: ndk.
7) New starting compound: UDP <=> dUDP. Reaction R02018.
8) dUDP <=> dUTP. ATP + dUDP <=> ADP + dUTP (R02331, EC 2.7.4.6). Catalysed by nucleoside-diphosphate kinase: ndk.

Pyrimidine deoxyribonucleotide biosynthesis, UDP => dTTP (module M00938, partly present)
1) UDP <=> dUDP. Reaction R02018.
2) dUDP <=> dUTP. Reaction R02331 (ndk), as in step 8 of module M00053.
3) dUTP => dUMP. dUTP + H2O <=> dUMP + Diphosphate (R02100, EC 3.6.1.23). Catalysed by dUTP diphosphatase: dut (AAG895_14550).
4) dUMP => dTMP. Reaction R02101 or R06613.
5) dTMP => dTDP. ATP + dTMP <=> ADP + dTDP (R02094, EC 2.7.4.9). Catalysed by dTMP kinase: tmk (AAG895_11585).
6) dTDP <=> dTTP. ATP + dTDP <=> ADP + dTTP (R02093, EC 2.7.4.6). Catalysed by nucleoside-diphosphate kinase: ndk.

Guanine ribonucleotide biosynthesis, IMP => GDP,GTP (module M00050, partly present)
1) IMP => Xanthosine 5'-phosphate. Reaction R01130.
2) Xanthosine 5'-phosphate => GMP. ATP + Xanthosine 5'-phosphate + Ammonia <=> AMP + Diphosphate + GMP (R01230, EC 6.3.5.2). Catalysed by GMP synthase (glutamine-hydrolysing): guaA (AAG895_08455). Alternatively: ATP + Xanthosine 5'-phosphate + L-Glutamine + H2O <=> AMP + Diphosphate + GMP + L-Glutamate (R01231, EC 6.3.5.2). Catalysed by GMP synthase (glutamine-hydrolysing): guaA.
3) GMP <=> GDP. Reaction R00332.
4) GDP <=> GTP. ATP + GDP <=> ADP + GTP (R00330, EC 2.7.4.6). Catalysed by nucleoside-diphosphate kinase: ndk.

Pyrimidine ribonucleotide biosynthesis, UMP => UDP/UTP,CDP/CTP (module M00052, partly present)
1) UMP <=> UDP. ATP + UMP <=> ADP + UDP (R00158, EC 2.7.4.22). Catalysed by uridylate kinase: pyrH (AAG895_09080).
2) UDP <=> UTP. ATP + UDP <=> ADP + UTP (R00156, EC 2.7.4.6). Catalysed by nucleoside-diphosphate kinase: ndk.
3) UTP => CTP. Reaction R00571 or R00573.
4) CTP <=> CDP. ATP + CDP <=> ADP + CTP (R00570, EC 2.7.4.6). Catalysed by nucleoside-diphosphate kinase: ndk.

Further reactions
- IMP => Inosine. IMP + H2O <=> Inosine + Orthophosphate (R01126, EC 3.1.3.5). Catalysed by 5'/3'-nucleotidase: surE (AAG895_06855).
- AMP => Adenosine. AMP + H2O <=> Adenosine + Orthophosphate (R00183, EC 3.1.3.5). Catalysed by 5'/3'-nucleotidase: surE.
- GMP => Guanosine. GMP + H2O <=> Guanosine + Orthophosphate (R01227, EC 3.1.3.5). Catalysed by 5'/3'-nucleotidase: surE.
- dGMP => Deoxyguanosine. dGMP + H2O <=> Deoxyguanosine + Orthophosphate (R01968, EC 3.1.3.5). Catalysed by 5'/3'-nucleotidase: surE.
- UMP => Uridine. UMP + H2O <=> Uridine + Orthophosphate (R00963, EC 3.1.3.5). Catalysed by 5'/3'-nucleotidase: surE.
- CMP => Cytidine. CMP + H2O <=> Cytidine + Orthophosphate (R00511, EC 3.1.3.5). Catalysed by 5'/3'-nucleotidase: surE.
- dUMP => dUDP. ATP + dUMP <=> ADP + dUDP (R02098, EC 2.7.4.9). Catalysed by dTMP kinase: tmk.
- dUMP => Deoxyuridine. dUMP + H2O <=> Deoxyuridine + Orthophosphate (R02102, EC 3.1.3.5). Catalysed by 5'/3'-nucleotidase: surE.
- dCMP => Deoxycytidine. dCMP + H2O <=> Deoxycytidine + Orthophosphate (R01664, EC 3.1.3.5). Catalysed by 5'/3'-nucleotidase: surE.
- dCTP => dUTP. dCTP + H2O <=> dUTP + Ammonia (R02325, EC 3.5.4.13). Catalysed by dCTP deaminase: dcd (AAG895_05950).
- dTMP => Thymidine. dTMP + H2O <=> Thymidine + Orthophosphate (R01569, EC 3.1.3.5). Catalysed by 5'/3'-nucleotidase: surE.
- Xanthosine 5'-phosphate => Xanthosine. Xanthosine 5'-phosphate + H2O <=> Xanthosine + Orthophosphate (R02719, EC 3.1.3.5). Catalysed by 5'/3'-nucleotidase: surE.
- dIDP <=> dITP. ATP + dIDP <=> ADP + dITP (R03530, EC 2.7.4.6). Catalysed by nucleoside-diphosphate kinase: ndk.
- 2'-Deoxyinosine 5'-phosphate => Deoxyinosine. 2'-Deoxyinosine 5'-phosphate + H2O <=> Deoxyinosine + Orthophosphate (R12958, EC 3.1.3.5). Catalysed by 5'/3'-nucleotidase: surE.
- IDP <=> ITP. ATP + IDP <=> ADP + ITP (R00722, EC 2.7.4.6). Catalysed by nucleoside-diphosphate kinase: ndk.
- dAMP => Deoxyadenosine. dAMP + H2O <=> Deoxyadenosine + Orthophosphate (R02088, EC 3.1.3.5). Catalysed by 5'/3'-nucleotidase: surE.

Modules complete in this genome
- Adenine ribonucleotide biosynthesis, IMP => ADP,ATP (M00049)
